KBase model GCF_000212395.1: Riboflavin metabolism
Organism: Thermodesulfobium narugense DSM 14796
9 reactions and 5 genes.
The model file names no subsystems; reactions are grouped by the subsystem or pathway that their identifiers have in BiGG, VMH, KEGG or MetaCyc, so a group may be only a fragment of its pathway.

- D-Ribulose5-phosphate -> Formate + H+ + 3-4-dihydroxy-2-butanone4-phosphate in the cytosol. D-ribulose 5-phosphate formate-lyase (L-3,4-dihydroxybutan-2-one 4-phosphate-forming) (EC 4.1.99.12), encoded by THENA_RS07880.
- 4--1-D-Ribitylamino-5-aminouracil + 3-4-dihydroxy-2-butanone4-phosphate <-> 2 H2O + Phosphate + H+ + 6-7-Dimethyl-8--1-D-ribityllumazine in the cytosol. 5-amino-6-(D-ribitylamino)uracil butanedionetransferase (EC 2.5.1.78), encoded by THENA_RS07885.
- H+ + 2 6-7-Dimethyl-8--1-D-ribityllumazine -> Riboflavin + 4--1-D-Ribitylamino-5-aminouracil in the cytosol. 6,7-Dimethyl-8-(1-D-ribityl)lumazine:6,7-dimethyl-8-(1-D-ribityl)lumazine 2,3-butanediyltransferase (EC 2.5.1.9), encoded by THENA_RS09095.
- ATP + Riboflavin <-> ADP + FMN + H+ in the cytosol. ATP:riboflavin 5'-phosphotransferase (EC 2.7.1.26), encoded by THENA_RS03085.
- ATP + FMN -> PPi + FAD in the cytosol. ATP:FMN adenylyltransferase (EC 2.7.7.2), encoded by THENA_RS03085.
- 3 H2O + GTP -> PPi + Formate + 3 H+ + 2,5-Diamino-6-(5'-phosphoribosylamino)-4-pyrimidineone in the cytosol. GTP 7,8-8,9-dihydrolase (diphosphate-forming) (EC 3.5.4.25), encoded by THENA_RS07880.
- H2O + H+ + 2,5-Diamino-6-(5'-phosphoribosylamino)-4-pyrimidineone -> NH3 + 5-Amino-6--5-phosphoribosylaminouracil in the cytosol. 2,5-Diamino-6-hydroxy-4-(5-phosphoribosylamino)-pyrimidine 2-aminohydrolase (EC 3.5.4.26), encoded by THENA_RS05100.
- NADP + 5-Amino-6--5-phosphoribitylaminouracil <-> NADPH + H+ + 5-Amino-6--5-phosphoribosylaminouracil in the cytosol. 5-amino-6-(5-phosphoribitylamino)uracil:NADP+ 1'-oxidoreductase (EC 1.1.1.193), encoded by THENA_RS05100.
- H2O + 5-Amino-6--5-phosphoribitylaminouracil -> Phosphate + 4--1-D-Ribitylamino-5-aminouracil in the cytosol. pyrimidine phosphatase (EC 3.1.3.-, 3.1.3.104), no gene assigned.

Genes: THENA_RS07880, THENA_RS03085, THENA_RS07885, THENA_RS09095, THENA_RS05100